Lipopolysaccharide biosynthesis in Sphingopyxis macrogoltabida
Subsystem of KBase model GCF_001314325.1, a genome-scale metabolic model of Sphingopyxis macrogoltabida. It holds 18 reactions.
The model file names no subsystems; reactions are grouped by the subsystem or pathway that their identifiers have in BiGG, VMH, KEGG or MetaCyc, so a group may be only a fragment of its pathway.

reaction | equation | compartment | EC | gene rule | PMID
rxn02331_c0: phosphoenolpyruvate:D-arabinose-5-phosphate C-(1-carboxyvinyl)transferase (phosphate-hydrolysing, 2-carboxy-2-oxoethyl-forming) | H2O + Phosphoenolpyruvate + D-Arabinose5-phosphate → Phosphate + 3-Deoxy-D-manno-octulosonate8-phosphate | cytosol | 2.5.1.55, 4.1.2.16 | - | -
rxn02404_c0: 3-Deoxy-D-manno-octulosonate-8-phosphate 8-phosphohydrolase | H2O + 3-Deoxy-D-manno-octulosonate8-phosphate → Phosphate + KDO | cytosol | 3.1.3.45 | - | -
rxn02405_c0: CTP:3-deoxy-D-manno-octulosonate cytidylyltransferase | CTP + KDO → PPi + H+ + CMP-KDO | cytosol | 2.7.7.38 | - | -
rxn03182_c0: CMP-3-deoxy-D-manno-oct-2-ulosonate:lipid IVA 3-deoxy-D-manno-oct-2-ulosonate transferase | CMP-KDO + Lipid IV(A) → CMP + H+ + KDO-lipid IV(A) | cytosol | 2.4.99.12 | - | -
rxn03439_c0: CMP-3-deoxy-D-manno-oct-2-ulosonate:(KDO)-lipid IVA 3-deoxy-D-manno-oct-2-ulosonate transferase | CMP-KDO + KDO-lipid IV(A) → CMP + H+ + kdo2-lipid iva | cytosol | 2.4.99.13 | - | -
rxn06865_c0: Endotoxin Synthesis (lauroyl transferase) | kdo2-lipid iva + Dodecanoyl-ACP → Lauroyl-KDO2-lipid IV(A) + ACP | cytosol | 2.3.1.-, 2.3.1.241 | - | -
rxn06848_c0: Endotoxin Synthesis (myristoyl transferase) | Lauroyl-KDO2-lipid IV(A) + Myristoyl-ACP → kdo2-lipid a + ACP | cytosol | 2.3.1.- | - | -
rxn03917_c0: D-glycero-beta-D-manno-heptose-7-phosphate aldose-ketose-isomerase | Sedoheptulose7-phosphate → D-Glycero-D-manno-heptose7-phosphate | cytosol | 5.3.1.28 | - | -
rxn03918_c0: ATP:D-glycero-beta-D-manno-heptose 7-phosphate 1-phosphotransferase | ATP + D-Glycero-D-manno-heptose7-phosphate → ADP + H+ + D-Glycero-D-manno-heptose1-7-bisphosphate | cytosol | 2.7.1.167 | - | -
rxn03919_c0: D-glycero-beta-D-manno-heptose 1,7-bisphosphate 7-phosphohydrolase | H2O + D-Glycero-D-manno-heptose1-7-bisphosphate → Phosphate + D-Glycero-D-manno-heptose1-phosphate | cytosol | 3.1.3.82 | - | -
rxn03916_c0: ATP:D-glycero-beta-D-manno-heptose 1-phosphate adenylyltransferase | ATP + D-Glycero-D-manno-heptose1-phosphate → PPi + ADP-D-glycero-D-manno-heptose | cytosol | 2.7.7.70 | - | -
rxn03511_c0: ADP-D-glycero-D-manno-heptose 6-epimerase | ADP-D-glycero-D-manno-heptose → ADP-L-glycero-D-manno-heptose | cytosol | 5.1.3.20 | - | -
rxn06729_c0: (R)-3-Hydroxytetradecanoly-[acyl-carrier-protein]:UDP-N-acetyl-glucosamine 3-O-(3-hydroxytetradecanoyl)transferase | UDP-N-acetylglucosamine + H+ + HMA → UDP-3-O-(beta-hydroxymyristoyl)-N-acetylglucosamine + ACP | cytosol | 2.3.1.129 | - | -
rxn03146_c0: UDP-3-O-[(3R)-3-hydroxymyristoyl]-N-acetylglucosamine amidohydrolase | H2O + UDP-3-O-(beta-hydroxymyristoyl)-N-acetylglucosamine → Acetate + UDP-3-O-(beta-hydroxymyristoyl)-D-glucosamine | cytosol | 3.5.1.108 | - | -
rxn06723_c0: (3R)-3-hydroxymyristoyl-[acyl-carrier protein]:UDP-3-O-[(3R)-3-hydroxymyristoyl]-alpha-D-glucosamine N-acetyltransferase | UDP-3-O-(beta-hydroxymyristoyl)-D-glucosamine + HMA → UDP-2,3-bis(3-hydroxytetradecanoyl)glucosamine + ACP | cytosol | 2.3.1.191 | - | -
rxn03159_c0: UDP-2,3-bis(3-hydroxytetradecanoyl)glucosamine:2,3-bis-(3-hydroxytetradecanoyl)-alpha-D-glucosaminyl-1-phosphate 2,3-bis(3-hydroxytetradecanoyl)-glucosaminyltransferase | UDP-2,3-bis(3-hydroxytetradecanoyl)glucosamine + Lipid X → UDP + Lipid A disaccharide | cytosol | 2.4.1.182 | - | -
rxn03181_c0: ATP:2,3,2',3'-tetrakis(3-hydroxytetradecanoyl)-D-glucosaminyl-beta-D-1,6-glucosaminyl-alpha-phosphate 4-O'-phosphotransferase | ATP + Lipid A disaccharide → ADP + H+ + Lipid IV(A) | cytosol | 2.7.1.130 | - | -
rxn03130_c0: UDP-2,3-bis[(3R)-3-hydroxymyristoyl]-alpha-D-glucosamine 2,3-bis[(3R)-3-hydroxymyristoyl]-beta-D-glucosaminyl 1-phosphate phosphohydrolase | H2O + UDP-2,3-bis(3-hydroxytetradecanoyl)glucosamine → 2 H+ + UMP + Lipid X | cytosol | 3.6.1.54 | - | -